Gut microbiome atlas model msp_0295: Reactions with no subsystem (part 1 of 3)
Organism: Desulfovibrio fairfieldensis (metagenomic species pangenome msp_0295)
503 reactions.

1. Benzenediol:oxygen oxidoreductase (rxn00059), EC 1.10.3.2
   O2 + 4 H+ + 4 Benzenediol → 2 H2O + 4 Quinol  (cytosol)

2. Triphosphate phosphohydrolase (rxn00106), EC 3.6.1.25, 3.6.1.1
   Phosphate + PPi → H2O + Triphosphate  (cytosol)

3. ATP:polyphosphate phosphotransferase (rxn00104), EC 2.7.4.1
   ADP + H+ + Triphosphate → ATP + PPi  (cytosol)

4. adenylate kinase (Inorganic triphosphate) (rxn10052), EC 2.7.4.3
   AMP + H+ + Triphosphate ⇌ ADP + PPi  (cytosol)

5. S-Adenosyl-L-homocysteine aminohydrolase (rxn00142), EC 3.5.4.28
   NH3 + S-Inosyl-L-homocysteine → H2O + S-Adenosyl-homocysteine + H+  (cytosol)

6. S-Adenosyl-L-methionine:uroporphyrin-III C-methyltransferase (rxn02776), EC 2.1.1.107
   2 S-Adenosyl-L-methionine + 2 H+ + Uroporphyrin III ⇌ 2 S-Adenosyl-homocysteine + Sirohydrochlorin  (cytosol)

7. S-adenosyl-L-methionine:cobalt-factor-II C20-methyltransferase (rxn04046), EC 2.1.1.151
   S-Adenosyl-L-methionine + Cobalt-precorrin 2 ⇌ S-Adenosyl-homocysteine + H+ + Cobalt-precorrin 3  (cytosol)

8. uroporphyrinogen methyltransferase (rxn09557), EC 2.1.1.107
   2 S-Adenosyl-L-methionine + UroporphyrinogenIII ⇌ 2 S-Adenosyl-homocysteine + 4 H+ + Sirohydrochlorin  (cytosol)

9. S-adenosyl-L-methionine:dTDP-3-amino-3,4,6-trideoxy-D-glucoseN-methyltransferase (dTDP-D-desosamine-forming) (rxn14328), EC 2.1.1.-
   2 S-Adenosyl-L-methionine + dTDP-3-amino-3,4,6-trideoxy-D-glucose ⇌ 2 S-Adenosyl-homocysteine + dTDP-alpha-D-desosamine  (cytosol)

10. sirohydrochlorin ferrochelatase (rxn12221)
   Fe2+ + Sirohydrochlorin ⇌ 2 H+ + Siroheme  (cytosol)

11. Biomass_Bacteria
   54.613 H2O + 59.98 ATP + 0.001787 NAD + 4.5e-05 NADH + 0.000335 NADPH + 0.000112 NADP + 0.000168 CoA + 0.01128 NH3 + 0.000223 FAD + 0.000223 Pyridoxal phosphate + 0.000223 S-Adenosyl-L-methionine + 0.000279 Acetyl-CoA + 0.2557 L-Glutamate + 0.000223 Heme + 0.003008 Mn2+ + 0.5953 Glycine + 0.003008 Zn2+ + 0.4991 L-Alanine + 0.2091 GTP + 0.3334 L-Lysine + 0.2342 L-Aspartate + 0.000223 GSH + 0.00376 Sulfate + 0.2874 L-Arginine + 0.1298 CTP + 0.2557 L-Glutamine + 0.2097 L-Serine + 0.000223 TPP + 0.003008 Cu2+ + 0.1493 L-Methionine + 0.1401 UTP + 0.004512 Ca2+ + 0.05523 L-Tryptophan + 0.18 L-Phenylalanine + 0.134 L-Tyrosine + 3.1e-05 Malonyl-CoA + 9.8e-05 Succinyl-CoA + 0.08899 L-Cysteine + 0.000223 Tetrahydrofolate + 0.004512 Cl- + 0.4378 L-Leucine + 0.02481 dATP + 0.03327 Putrescine + 0.0921 L-Histidine + 0.000223 5-10-Methylenetetrahydrofolate + 0.2148 L-Proline + 0.2342 L-Asparagine + 0.003008 Co2+ + 0.4119 L-Valine + 0.2465 L-Threonine + 0.000223 10-Formyltetrahydrofolate + 0.000223 Chorismate + 0.000223 Riboflavin + 0.02561 dGTP + 0.007519 Mg + 0.006744 Spermidine + 0.2823 L-Isoleucine + 0.000223 5-Methyltetrahydrofolate + 0.02561 dCTP + 0.02481 TTP + 0.000223 Siroheme + 5.5e-05 Bactoprenyl diphosphate + 0.006767 Fe2+ + 0.006767 fe3 + 0.001345 two linked disacharide tripeptide murein units (uncrosslinked, middle of chain) + 0.000605 two disacharide linked murein units, tripeptide crosslinked tetrapeptide (A2pm->D-ala) (middle of chain) + 0.005381 two linked disacharide tetrapeptide murein units (uncrosslinked, middle of chain) + 0.005448 two disacharide linked murein units, tetrapeptide corsslinked tetrapeptide (A2pm->D-ala) (middle of chain) + 0.000673 three disacharide linked murein units (tetrapeptide crosslinked tetrapeptide (A2pm->D-ala) & tetrapeptide corsslinked tetrapeptide (A2pm->D-ala)) (middle of chain) → 59.81 ADP + 58.8062 Phosphate + 0.7498 PPi + 59.81 H+ + Biomass  (cytosol)

12. 2,3-Diaminopropionate ammonia-lyase (rxn00144), EC 4.3.1.15
   H2O + H+ + 2,3-Diaminopropionate → 2 NH3 + Pyruvate  (cytosol)

13. Cystathionine L-homocysteine-lyase (deaminating) (rxn00950), EC 4.4.1.8
   H2O + Cystathionine ⇌ NH3 + Pyruvate + Homocysteine  (cytosol)

14. pyruvate:[dihydrolipoyllysine-residue (rxn01242), EC 1.2.4.1
   Pyruvate + H+ + Lipoamide → CO2 + S-Acetyldihydrolipoamide  (cytosol)

15. 2-Acetolactate pyruvate-lyase (carboxylating) (rxn02185), EC 2.2.1.6
   TPP + ALCTT ⇌ Pyruvate + 2-Hydroxyethyl-ThPP  (cytosol)

16. rxn05938, EC 1.2.7.1
   CoA + Pyruvate + Oxidizedferredoxin → CO2 + Acetyl-CoA + H+ + Reducedferredoxin  (cytosol)

17. Acetyl-CoA:citrate CoA-transferase (rxn00972), EC 2.8.3.10
   Acetyl-CoA + Citrate ⇌ Acetate + (3S)-Citryl-CoA  (cytosol)

18. Acetyl-CoA:maltose O-acetyltransferase (rxn01133), EC 2.3.1.79
   Acetyl-CoA + Maltose → CoA + Acetyl-maltose  (cytosol)

19. Acetyl-CoA:kanamycin-B N6'-acetyltransferase (rxn01379), EC 2.3.1.82
   Acetyl-CoA + Bekanamycin → CoA + H+ + N6'-Acetylkanamycin-B  (cytosol)

20. dTDP-4-acetamido-4,6-dideoxy-D-glucose:2-oxoglutarate (rxn01998), EC 2.6.1.33
   CoA + 2-Oxoglutarate + H+ + dTDP-4-acetamido-4,6-dideoxy-D-glucose ⇌ Acetyl-CoA + L-Glutamate + dTDP-4-oxo-6-deoxy-D-glucose  (cytosol)

21. Acetyl-CoA:chloramphenicol O3-acetyltransferase (rxn02199), EC 2.3.1.28
   Acetyl-CoA + Chloramphenicol → CoA + Chloramphenicol 3-acetate  (cytosol)

22. Acyl-CoA:beta-D-galactoside 6-acetyltransferase (rxn06190), EC 2.3.1.18
   Acetyl-CoA + beta-D-Galactoside → CoA + 6-Acetyl-beta-D-galactoside  (cytosol)

23. Acetyl-CoA:carbon-dioxide ligase (ADP-forming) (rxn06673), EC 6.4.1.2
   Acetyl-CoA + Carboxybiotin-carboxyl-carrier protein → Malonyl-CoA + Holo-[carboxylase]  (cytosol)

24. biotin-carboxyl-carrier-protein:carbon-dioxide ligase (ADP-forming) (rxn06672), EC 6.3.4.14
   ATP + H2CO3 + Holo-[carboxylase] ⇌ ADP + Phosphate + H+ + Carboxybiotin-carboxyl-carrier protein  (cytosol)

25. D-glucose O-acetyltransferase (rxn08607), EC 2.3.1.79
   Acetyl-CoA + D-Glucose → CoA + 6-Acetyl-D-glucose  (cytosol)

26. alpha-ketoglutarate:CoA ligase (rxn10434), EC 4.1.3.-
   Acetyl-CoA + 2-Oxoglutarate → CoA + H+ + trans-homoaconitate  (cytosol)

27. Enoyl-CoA hydratase/aldolase (rxn12676)
   H2O + 4-Coumaroyl-CoA ⇌ Acetyl-CoA + p-Hydroxybenzaldehyde  (cytosol)

28. 4-hydroxybenzoyl-CoA formation (rxn13207)
   H2O + NAD + CoA + 4-Coumaroyl-CoA ⇌ NADH + Acetyl-CoA + H+ + 4-hydroxybenoyl-CoA  (cytosol)

29. acetyl-CoA:phosphinothricin N-acetyltransferase (rxn14279), EC 2.3.1.183
   Acetyl-CoA + Phosphinothricin ⇌ CoA + N-Acetylphinothricin  (cytosol)

30. 4-hydroxybenzoate formation (rxn13208)
   H2O + 4-hydroxybenoyl-CoA ⇌ CoA + H+ + 4-Hydroxybenzoate  (cytosol)

31. 4-hydroxy-benzyl-alcohol dehydrogenase (rxn12239)
   NAD + 4-Hydroxy-benzylalcohol ⇌ NADH + H+ + p-Hydroxybenzaldehyde  (cytosol)

32. 4-Hydroxy-L-glutamate:2-oxoglutarate aminotransferase (rxn02339), EC 2.6.1.23, 2.6.1.1
   2-Oxoglutarate + 4-Hydroxy-L-glutamate ⇌ L-Glutamate + 4-Hydroxy-2-oxoglutarate  (cytosol)

33. (5-Glutamyl)-peptide:amino-acid 5-glutamyltransferase (rxn02792), EC 2.3.2.2
   L-Glutamate + H+ + L-3-Cyanoalanine → H2O + CO2 + gamma-Glutamyl-3-aminopropiononitrile  (cytosol)

34. (5-Glutamyl)-peptide:amino-acid 5-glutamyltransferase (rxn06528), EC 2.3.2.2
   H2O + R-S-Glutathione ⇌ L-Glutamate + R-S-Alanylglycine  (cytosol)

35. Ferredoxin:NADP+ oxidoreductase (rxn05937), EC 1.18.1.2
   NADP + H+ + Reducedferredoxin ⇌ NADPH + Oxidizedferredoxin  (cytosol)

36. Reduced ferredoxin:H+ oxidoreductase (rxn05759), EC 1.12.7.2
   2 Oxidizedferredoxin + H2 → 2 H+ + 2 Reducedferredoxin  (cytosol)

37. 2-oxoglutarate synthase (rev) (rxn05939), EC 1.2.7.3
   CO2 + H+ + Succinyl-CoA + Reducedferredoxin ⇌ CoA + 2-Oxoglutarate + Oxidizedferredoxin  (cytosol)

38. Oxalosuccinate:NADP+ oxidoreductase (decarboxylating) (rxn05794), EC 1.1.1.42
   NADPH + CO2 + 2-Oxoglutarate → NADP + 2 H+ + Oxalosuccinate  (cytosol)

39. rxn11732, EC 1.1.1.95
   NADH + 2-Oxoglutarate + H+ → NAD + 2-Hydroxyglutarate  (cytosol)

40. rxn11735, EC 6.4.1.7
   ATP + 2-Oxoglutarate + H2CO3 → ADP + Phosphate + H+ + Oxalosuccinate  (cytosol)

41. 2-oxobutanoate:ferredoxin 2-oxidoreductase (CoA-propionylating) (rxn05940), EC 1.2.7.1, 1.2.7.2
   CoA + 2-Oxobutyrate + Oxidizedferredoxin ⇌ CO2 + H+ + Propionyl-CoA + Reducedferredoxin  (cytosol)

42. 3-(indol-3-yl)pyruvate:ferredoxin oxidoreductase (rxn07193), EC 1.2.7.8
   CO2 + H+ + S-2-(Indol-3-yl)acetyl-CoA + Reducedferredoxin → CoA + Indolepyruvate + Oxidizedferredoxin  (cytosol)

43. Phosphoenolpyruvate:protein-L-histidine N-pros-phosphotransferase (rxn06200), EC 2.7.3.9
   Pyruvate + H+ + Protein N-pros-phosphohistidine → Phosphoenolpyruvate + Protein histidine  (cytosol)

44. CTP:pyruvate O2-phosphotransferase (rxn00411), EC 2.7.1.40
   Phosphoenolpyruvate + CDP → Pyruvate + CTP  (cytosol)

45. PDH2 (rxn10951), EC 1.2.7.1
   CoA + Pyruvate + FMN + H+ → CO2 + Acetyl-CoA + FMNH2  (cytosol)

46. TMDSf (rxn11007), EC 2.1.1.45
   5-10-Methylenetetrahydrofolate + dUMP + FMNH2 ⇌ FMN + Tetrahydrofolate + dTMP  (cytosol)

47. 5,6,7,8-Tetrahydrofolate:NAD+ oxidoreductase (rxn00685), EC 1.5.1.3
   NAD + Tetrahydrofolate → NADH + 3 H+ + Folate  (cytosol)

48. 5,6,7,8-Tetrahydrofolate:NADP+ oxidoreductase (rxn00687), EC 1.5.1.3
   NADP + Tetrahydrofolate → NADPH + 3 H+ + Folate  (cytosol)

49. glycine-cleavage system (lipoamide) irreversible, mitochondrial (rxn09498), EC 2.1.2.10
   Tetrahydrofolate + S-aminomethyldihydrolipoamide ⇌ NH3 + 5-10-Methylenetetrahydrofolate + Dihydrolipoamide  (cytosol)

50. 5-Methyltetrahyfrofolate:(acceptor) oxidoreductase (rxn00909), EC 1.5.1.20, 1.7.99.5
   5-10-Methylenetetrahydrofolate + FADH2 ⇌ FAD + 5-Methyltetrahydrofolate  (cytosol)

51. 5,10-Methylenetetrahydrofolate:tRNA-UpsiC (rxn06459), EC 2.1.1.74
   5-10-Methylenetetrahydrofolate + FADH2 + tRNA UpsiC → FAD + Tetrahydrofolate + tRNA TpsiC  (cytosol)

52. Dihydrolipoamide:NAD+ oxidoreductase (rxn01241), EC 1.8.1.4
   NAD + Dihydrolipoamide ⇌ NADH + H+ + Lipoamide  (cytosol)

53. glycine-cleavage complex (lipoamide), mitochondrial (rxn09499), EC 1.4.4.2
   Glycine + H+ + Lipoamide ⇌ CO2 + S-aminomethyldihydrolipoamide  (cytosol)

54. 4-oxalcitromalate aldolase (rxn12707), EC 4.1.3.17
   4-oxalcitromalate ⇌ Pyruvate + Oxaloacetate  (cytosol)

55. Hypothetical enzyme (rxn13147)
   H2O + Pyruvate + Glyceraldehyde3-phosphate → Phosphate + CO2 + 1-Deoxy-D-xylulose  (cytosol)

56. thiazole synthesis from xylulose (rxn10816)
   L-Tyrosine + L-Cysteine + 1-Deoxy-D-xylulose → H2O + CO2 + NH3 + Pyruvate + 2 H+ + 4-Methyl-5--2-hydroxyethyl-thiazole + 4-Hydroxy-benzylalcohol  (cytosol)

57. rxn90004, EC 2.7.1.40
   Pyruvate + dCTP ⇌ Phosphoenolpyruvate + dCDP  (cytosol)

58. UTP:pyruvate O2-phosphotransferase (rxn00460), EC 2.7.1.40
   UDP + Phosphoenolpyruvate → Pyruvate + UTP  (cytosol)

59. rxn90005, EC 2.7.1.40
   Pyruvate + TTP ⇌ Phosphoenolpyruvate + dTDP  (cytosol)

60. ITP:pyruvate O2-phosphotransferase (rxn00517), EC 2.7.1.40
   Phosphoenolpyruvate + IDP → Pyruvate + ITP  (cytosol)

61. ITP:D-fructose-6-phosphate 1-phosphotransferase (rxn00557), EC 2.7.1.11
   ITP + D-fructose-6-phosphate → IDP + D-fructose-1,6-bisphosphate  (cytosol)

62. adentylate kinase (ITP) (rxn08067), EC 2.7.4.3
   AMP + ITP ⇌ ADP + IDP  (cytosol)

63. ITP:Sedoheptulose 7-phosphate 1-phosphotransferase (rxn01348), EC 2.7.1.11
   ITP + Sedoheptulose7-phosphate → IDP + Sedoheptulose 1,7-bisphosphate  (cytosol)

64. UTP:D-fructose-6-phosphate 1-phosphotransferase (rxn00556), EC 2.7.1.11
   UTP + D-fructose-6-phosphate → UDP + D-fructose-1,6-bisphosphate  (cytosol)

65. UTP:Sedoheptulose 7-phosphate 1-phosphotransferase (rxn01347), EC 2.7.1.11
   UTP + Sedoheptulose7-phosphate → UDP + Sedoheptulose 1,7-bisphosphate  (cytosol)

66. UDP-N-acetylglucosamine diphosphorylase (rxn09486), EC 2.7.7.23
   UTP + N-Acetyl-D-glucosamine1-phosphate ⇌ PPi + UDP-N-acetyl-D-galactosamine  (cytosol)

67. UDP-N-acetyl-D-galactosamine pyrophosphohydrolase (periplasm) (rxn09340), EC 3.6.1.45
   H2O + UDP-N-acetyl-D-galactosamine → UMP + N-Acetyl-D-galactosamine 1-phosphate  (cytosol)

68. UDPMurAc(oyl-L-Ala-D-gamma-Glu-L-Lys-D-Ala-D-Ala):undecaprenyl- (rxn03902), EC 2.7.8.13
   Undecaprenylphosphate + UDP-N-acetylmuramoyl-L-alanyl-D-glutamyl-L-lysyl-D-alanyl-D-alanine ⇌ UMP + N-acetylmuramoyl-L-alanyl-D-glutamyl-L-lysyl-D-alanyl-D-alanine-diphosphoundecaprenol  (cytosol)

69. UDP-N-acetylglucosamine-N-acetylmuramyl-(pentapeptide)pyrophosphoryl-undecaprenol N-acetylglucosamine transferase (rxn03405), EC 2.4.1.227
   UDP-N-acetylglucosamine + N-acetylmuramoyl-L-alanyl-D-glutamyl-L-lysyl-D-alanyl-D-alanine-diphosphoundecaprenol ⇌ UDP + Undecaprenyl-diphospho-N-acetylmuramoyl-(N-acetylglucosamine)-L-alanyl-D-glutamyl-L-lysyl-D-alanyl-D-alanine  (cytosol)

70. Undecaprenyl-diphospho-N-acetylmuramoyl-(N-acetylglucosamine)- (rxn03406), EC 6.3.1.2
   ATP + NH3 + Undecaprenyl-diphospho-N-acetylmuramoyl-(N-acetylglucosamine)-L-alanyl-D-glutamyl-L-lysyl-D-alanyl-D-alanine → ADP + Phosphate + H+ + Undecaprenyl-diphospho-N-acetylmuramoyl-(N-acetylglucosamine)-L-alanyl-D-glutaminyl-L-lysyl-D-alanyl-D-alanine  (cytosol)

71. CTP:D-fructose-6-phosphate 1-phosphotransferase (rxn00554), EC 2.7.1.11
   CTP + D-fructose-6-phosphate → CDP + D-fructose-1,6-bisphosphate  (cytosol)

72. CTP:Sedoheptulose 7-phosphate 1-phosphotransferase (rxn01346), EC 2.7.1.11
   CTP + Sedoheptulose7-phosphate → CDP + Sedoheptulose 1,7-bisphosphate  (cytosol)

73. CTP:N-acylneuraminate cytidylyltransferase (rxn01892), EC 2.7.7.43
   CTP + N-Acylneuraminate → PPi + CMP-N-acylneuraminate  (cytosol)

74. CDP-diacylglycerol synthetase (n-C12:0) (rxn08306), EC 2.7.7.41
   CTP + 1,2-didodecanoyl-sn-glycerol 3-phosphate ⇌ PPi + CDP-1,2-didodecanoylglycerol  (cytosol)

75. Phosphatidylglycerol synthase (n-C12:0) (rxn09108), EC 2.7.8.5
   Glycerol-3-phosphate + CDP-1,2-didodecanoylglycerol ⇌ CMP + Phosphatidylglycerophosphate didodecanoyl  (cytosol)

76. phosphatidylglycerol phosphate phosphatase (n-C14:0) (rxn09101), EC 3.1.3.27
   H2O + Phosphatidylglycerophosphate didodecanoyl → Phosphate + H+ + Phosphatidylglycerol didodecanoyl  (cytosol)

77. Phosphatidylserine syntase (n-C12:0) (rxn09205), EC 2.7.8.8
   L-Serine + CDP-1,2-didodecanoylglycerol → CMP + H+ + phosphatidylserine didodecanoyl  (cytosol)

78. Phosphatidylserine decarboxylase (n-C12:0) (rxn09197), EC 4.1.1.65
   2 H+ + phosphatidylserine didodecanoyl ⇌ CO2 + phosphatidylethanolamine didodecanoyl  (cytosol)

79. CDP-diacylglycerol synthetase (n-C14:0) (rxn08307), EC 2.7.7.41
   CTP + 1,2-ditetradecanoyl-sn-glycerol 3-phosphate ⇌ PPi + CDP-1,2-ditetradecanoylglycerol  (cytosol)

80. Phosphatidylglycerol synthase (n-C14:0) (rxn09109), EC 2.7.8.5
   Glycerol-3-phosphate + CDP-1,2-ditetradecanoylglycerol ⇌ CMP + Phosphatidylglycerophosphate ditetradecanoyl  (cytosol)

81. phosphatidylglycerol phosphate phosphatase (n-C14:0) (rxn09102), EC 3.1.3.27
   H2O + Phosphatidylglycerophosphate ditetradecanoyl → Phosphate + H+ + Phosphatidylglycerol ditetradecanoyl  (cytosol)

82. Phosphatidylserine syntase (n-C14:0) (rxn09206), EC 2.7.8.8
   L-Serine + CDP-1,2-ditetradecanoylglycerol → CMP + H+ + phosphatidylserine ditetradecanoyl  (cytosol)

83. Phosphatidylserine decarboxylase (n-C14:0) (rxn09198), EC 4.1.1.65
   2 H+ + phosphatidylserine ditetradecanoyl ⇌ CO2 + phosphatidylethanolamine ditetradecanoyl  (cytosol)

84. CDP-diacylglycerol synthetase (n-C14:1) (rxn08308), EC 2.7.7.41
   CTP + 1,2-ditetradec-7-enoyl-sn-glycerol 3-phosphate ⇌ PPi + CDP-1,2-ditetradec-7-enoylglycerol  (cytosol)

85. Phosphatidylglycerol synthase (n-C14:1) (rxn09110), EC 2.7.8.5
   Glycerol-3-phosphate + CDP-1,2-ditetradec-7-enoylglycerol ⇌ CMP + Phosphatidylglycerophosphate ditetradec-7-enoyl  (cytosol)

86. phosphatidylglycerol phosphate phosphatase (n-C14:1) (rxn09103), EC 3.1.3.27
   H2O + Phosphatidylglycerophosphate ditetradec-7-enoyl → Phosphate + H+ + Phosphatidylglycerol ditetradec-7-enoyl  (cytosol)

87. Phosphatidylserine syntase (n-C14:1) (rxn09207), EC 2.7.8.8
   L-Serine + CDP-1,2-ditetradec-7-enoylglycerol → CMP + H+ + phosphatidylserine ditetradec-7-enoyl  (cytosol)

88. Phosphatidylserine decarboxylase (n-C14:1) (rxn09199), EC 4.1.1.65
   2 H+ + phosphatidylserine ditetradec-7-enoyl ⇌ CO2 + phosphatidylethanolamine ditetradec-7-enoyl  (cytosol)

89. CDP-diacylglycerol synthetase (n-C16:0) (rxn08309), EC 2.7.7.41
   CTP + 1,2-dihexadecanoyl-sn-glycerol 3-phosphate ⇌ PPi + CDP-1,2-dihexadecanoylglycerol  (cytosol)

90. Phosphatidylglycerol synthase (n-C16:0) (rxn09111), EC 2.7.8.5
   Glycerol-3-phosphate + CDP-1,2-dihexadecanoylglycerol → CMP + Phosphatidylglycerophosphate dihexadecanoyl  (cytosol)

91. phosphatidylglycerol phosphate phosphatase (n-C16:0) (rxn09104), EC 3.1.3.27
   H2O + Phosphatidylglycerophosphate dihexadecanoyl → Phosphate + H+ + Phosphatidylglycerol dihexadecanoyl  (cytosol)

92. Phosphatidylserine syntase (n-C16:0) (rxn09208), EC 2.7.8.8
   L-Serine + CDP-1,2-dihexadecanoylglycerol → CMP + H+ + phosphatidylserine dihexadecanoyl  (cytosol)

93. Phosphatidylserine decarboxylase (n-C16:0) (rxn09200), EC 4.1.1.65
   2 H+ + phosphatidylserine dihexadecanoyl ⇌ CO2 + phosphatidylethanolamine dihexadecanoyl  (cytosol)

94. CDP-diacylglycerol synthetase (n-C16:1) (rxn08310), EC 2.7.7.41
   CTP + 1,2-dihexadec-9-enoyl-sn-glycerol 3-phosphate ⇌ PPi + CDP-1,2-dihexadec-9-enoylglycerol  (cytosol)

95. Phosphatidylglycerol synthase (n-C16:1) (rxn09112), EC 2.7.8.5
   Glycerol-3-phosphate + CDP-1,2-dihexadec-9-enoylglycerol ⇌ CMP + Phosphatidylglycerophosphate dihexadec-9-enoyl  (cytosol)

96. phosphatidylglycerol phosphate phosphatase (n-C16:1) (rxn09105), EC 3.1.3.27
   H2O + Phosphatidylglycerophosphate dihexadec-9-enoyl → Phosphate + H+ + Phosphatidylglycerol dihexadec-9-enoyl  (cytosol)

97. cyclopropane fatty acid synthase (Phosphatidylglycerol, n-C16:0) (rxn08207), EC 2.1.1.79
   2 S-Adenosyl-L-methionine + Phosphatidylglycerol dihexadec-9-enoyl → 2 S-Adenosyl-homocysteine + 2 H+ + cyclopropane phosphatidylglycerol dihexadec-9,10-cyclo-anoyl  (cytosol)

98. Phosphatidylserine syntase (n-C16:1) (rxn09209), EC 2.7.8.8
   L-Serine + CDP-1,2-dihexadec-9-enoylglycerol → CMP + H+ + phosphatidylserine dihexadec-9-enoyl  (cytosol)

99. Phosphatidylserine decarboxylase (n-C16:1) (rxn09201), EC 4.1.1.65
   2 H+ + phosphatidylserine dihexadec-9-enoyl ⇌ CO2 + phosphatidylethanolamine dihexadec-9enoyl  (cytosol)

100. cyclopropane fatty acid synthase (Phosphatidylethanolamine, n-C16:0) (rxn08206), EC 2.1.1.79
   2 S-Adenosyl-L-methionine + phosphatidylethanolamine dihexadec-9enoyl → 2 S-Adenosyl-homocysteine + 3 H+ + cyclopropane phosphatidylethanolamine dihexadec-9,10-cyclo-anoyl  (cytosol)

101. CDP-diacylglycerol synthetase (n-C18:0) (rxn08311), EC 2.7.7.41
   CTP + 1,2-dioctadecanoyl-sn-glycerol 3-phosphate ⇌ PPi + CDP-1,2-dioctadecanoylglycerol  (cytosol)

102. Phosphatidylglycerol synthase (n-C18:0) (rxn09113), EC 2.7.8.5
   Glycerol-3-phosphate + CDP-1,2-dioctadecanoylglycerol ⇌ CMP + Phosphatidylglycerophosphate dioctadecanoyl  (cytosol)

103. phosphatidylglycerol phosphate phosphatase (n-C18:0) (rxn09106), EC 3.1.3.27
   H2O + Phosphatidylglycerophosphate dioctadecanoyl → Phosphate + H+ + Phosphatidylglycerol dioctadecanoyl  (cytosol)

104. Phosphatidylserine syntase (n-C18:0) (rxn09210), EC 2.7.8.8
   L-Serine + CDP-1,2-dioctadecanoylglycerol → CMP + H+ + phosphatidylserine dioctadecanoyl  (cytosol)

105. Phosphatidylserine decarboxylase (n-C18:0) (rxn09202), EC 4.1.1.65
   2 H+ + phosphatidylserine dioctadecanoyl ⇌ CO2 + phosphatidylethanolamine dioctadecanoyl  (cytosol)

106. CDP-diacylglycerol synthetase (n-C18:1) (rxn08312), EC 2.7.7.41
   CTP + 1,2-dioctadec-11-enoyl-sn-glycerol 3-phosphate ⇌ PPi + CDP-1,2-dioctadec-11-enoylglycerol  (cytosol)

107. Phosphatidylglycerol synthase (n-C18:1) (rxn09114), EC 2.7.8.5
   Glycerol-3-phosphate + CDP-1,2-dioctadec-11-enoylglycerol ⇌ CMP + Phosphatidylglycerophosphate dioctadec-11-enoyl  (cytosol)

108. phosphatidylglycerol phosphate phosphatase (n-C18:1) (rxn09107), EC 3.1.3.27
   H2O + Phosphatidylglycerophosphate dioctadec-11-enoyl → Phosphate + H+ + Phosphatidylglycerol dioctadec-11-enoyl  (cytosol)

109. cyclopropane fatty acid synthase (Phosphatidylglycerol, n-C18:0) (rxn08209), EC 2.1.1.79
   2 S-Adenosyl-L-methionine + Phosphatidylglycerol dioctadec-11-enoyl → 2 S-Adenosyl-homocysteine + 2 H+ + cyclopropane phosphatidylglycerol dioctadec-11,12-cyclo-anoyl  (cytosol)

110. Phosphatidylserine syntase (n-C18:1) (rxn09211), EC 2.7.8.8
   L-Serine + CDP-1,2-dioctadec-11-enoylglycerol → CMP + H+ + phosphatidylserine dioctadec-11-enoyl  (cytosol)

111. Phosphatidylserine decarboxylase (n-C18:1) (rxn09203), EC 4.1.1.65
   2 H+ + phosphatidylserine dioctadec-11-enoyl ⇌ CO2 + phosphatidylethanolamine dioctadec-11-enoyl  (cytosol)

112. cyclopropane fatty acid synthase (Phosphatidylethanolamine, n-C18:0) (rxn08208), EC 2.1.1.79
   2 S-Adenosyl-L-methionine + phosphatidylethanolamine dioctadec-11-enoyl → 2 S-Adenosyl-homocysteine + 3 H+ + cyclopropane phosphatidylethanolamine dioctadec-11,12-cyclo-anoyl  (cytosol)

113. ribonucleoside-triphosphate reductase (CTP) (flavodoxin) (rxn09237)
   CTP + flavodoxin (reduced) ⇌ H2O + dCTP + flavodoxin (oxidized)  (cytosol)

114. flavodoxin reductase (NADPH) (rxn08519), EC 1.18.1.2
   NADPH + H+ + flavodoxin (oxidized) ⇌ NADP + flavodoxin (reduced)  (cytosol)

115. ribonucleoside-triphosphate reductase (ATP) (flavodoxin) (rxn09235)
   ATP + flavodoxin (reduced) ⇌ H2O + dATP + flavodoxin (oxidized)  (cytosol)

116. rxn90003, EC 2.7.2.3
   H+ + dATP + 3-Phosphoglycerate ⇌ dADP + 1,3-Bisphospho-D-glycerate  (cytosol)

117. rxn90002, EC 2.7.2.3
   H+ + 3-Phosphoglycerate + dGTP ⇌ 1,3-Bisphospho-D-glycerate + dGDP  (cytosol)

118. phosphopantothenate-cysteine ligase (rxn10003), EC 6.3.2.5
   CTP + L-Cysteine + 4-phosphopantothenate → Phosphate + H+ + CDP + (R)-4'-Phosphopantothenoyl-L-cysteine  (cytosol)

119. isoheptadecanoyl-phosphatidate cytidylyltransferase (rxn10220), EC 2.7.7.41
   CTP + 1,2-diisoheptadecanoyl-sn-glycerol 3-phosphate ⇌ PPi + CDP-1,2-diisoheptadecanoylglycerol  (cytosol)

120. isoheptadecanoyl-CDPdiacylglycerol-serine O-phosphatidyltransferase (rxn10226), EC 2.7.8.8
   L-Serine + CDP-1,2-diisoheptadecanoylglycerol → CMP + H+ + Diisoheptadecanoylphosphatidylserine  (cytosol)

121. isoheptadecanoyl-CDPdiacylglycerol:sn-glycerol-3-phosphate 3-phosphatidyltransferase (rxn10259), EC 2.7.8.5
   Glycerol-3-phosphate + CDP-1,2-diisoheptadecanoylglycerol → CMP + Diisoheptadecanoylphosphatidylglycerophosphate  (cytosol)

122. isoheptadecanoyl-Phosphatidylglycerophosphate phosphohydrolase (rxn10265), EC 3.1.3.27
   H2O + Diisoheptadecanoylphosphatidylglycerophosphate → Phosphate + H+ + Diisoheptadecanoylphosphatidylglycerol  (cytosol)

123. anteisoheptadecanoyl-phosphatidate cytidylyltransferase (rxn10221), EC 2.7.7.41
   CTP + 1,2-dianteisoheptadecanoyl-sn-glycerol 3-phosphate ⇌ PPi + CDP-1,2-dianteisoheptadecanoylglycerol  (cytosol)

124. anteisoheptadecanoyl-CDPdiacylglycerol-serine O-phosphatidyltransferase (rxn10227), EC 2.7.8.8
   L-Serine + CDP-1,2-dianteisoheptadecanoylglycerol → CMP + H+ + Dianteisoheptadecanoylphosphatidylserine  (cytosol)

125. anteisoheptadecanoyl-CDPdiacylglycerol:sn-glycerol-3-phosphate 3-phosphatidyltransferase (rxn10260), EC 2.7.8.5
   Glycerol-3-phosphate + CDP-1,2-dianteisoheptadecanoylglycerol → CMP + Dianteisoheptadecanoylphosphatidylglycerophosphate  (cytosol)

126. anteisoheptadecanoyl-Phosphatidylglycerophosphate phosphohydrolase (rxn10266), EC 3.1.3.27
   H2O + Dianteisoheptadecanoylphosphatidylglycerophosphate → Phosphate + H+ + Dianteisoheptadecanoylphosphatidylglycerol  (cytosol)

127. isotetradecanoyl-phosphatidate cytidylyltransferase (rxn10222), EC 2.7.7.41
   CTP + 1,2-diisotetradecanoyl-sn-glycerol 3-phosphate ⇌ PPi + CDP-1,2-diisotetradecanoylglycerol  (cytosol)

128. isotetradecanoyl-CDPdiacylglycerol-serine O-phosphatidyltransferase (rxn10228), EC 2.7.8.8
   L-Serine + CDP-1,2-diisotetradecanoylglycerol → CMP + H+ + Diisotetradecanoylphosphatidylserine  (cytosol)

129. isotetradecanoyl-CDPdiacylglycerol:sn-glycerol-3-phosphate 3-phosphatidyltransferase (rxn10261), EC 2.7.8.5
   Glycerol-3-phosphate + CDP-1,2-diisotetradecanoylglycerol → CMP + Diisotetradecanoylphosphatidylglycerophosphate  (cytosol)

130. isotetradecanoyl-Phosphatidylglycerophosphate phosphohydrolase (rxn10267), EC 3.1.3.27
   H2O + Diisotetradecanoylphosphatidylglycerophosphate → Phosphate + H+ + Diisotetradecanoylphosphatidylglycerol  (cytosol)

131. isopentadecanoyl-phosphatidate cytidylyltransferase (rxn10223), EC 2.7.7.41
   CTP + 1,2-diisopentadecanoyl-sn-glycerol 3-phosphate ⇌ PPi + CDP-1,2-diisopentadecanoylglycerol  (cytosol)

132. isopentadecanoyl-CDPdiacylglycerol-serine O-phosphatidyltransferase (rxn10229), EC 2.7.8.8
   L-Serine + CDP-1,2-diisopentadecanoylglycerol → CMP + H+ + Diisopentadecanoylphosphatidylserine  (cytosol)

133. isopentadecanoyl-CDPdiacylglycerol:sn-glycerol-3-phosphate 3-phosphatidyltransferase (rxn10262), EC 2.7.8.5
   Glycerol-3-phosphate + CDP-1,2-diisopentadecanoylglycerol → CMP + Diisopentadecanoylphosphatidylglycerophosphate  (cytosol)

134. isopentadecanoyl-Phosphatidylglycerophosphate phosphohydrolase (rxn10268), EC 3.1.3.27
   H2O + Diisopentadecanoylphosphatidylglycerophosphate → Phosphate + H+ + Diisopentadecanoylphosphatidylglycerol  (cytosol)

135. anteisopentadecanoyl-phosphatidate cytidylyltransferase (rxn10224), EC 2.7.7.41
   CTP + 1,2-dianteisopentadecanoyl-sn-glycerol 3-phosphate ⇌ PPi + CDP-1,2-dianteisopentadecanoylglycerol  (cytosol)

136. anteisopentadecanoyl-CDPdiacylglycerol-serine O-phosphatidyltransferase (rxn10230), EC 2.7.8.8
   L-Serine + CDP-1,2-dianteisopentadecanoylglycerol → CMP + H+ + Dianteisopentadecanoylphosphatidylserine  (cytosol)

137. anteisopentadecanoyl-CDPdiacylglycerol:sn-glycerol-3-phosphate 3-phosphatidyltransferase (rxn10263), EC 2.7.8.5
   Glycerol-3-phosphate + CDP-1,2-dianteisopentadecanoylglycerol → CMP + Dianteisopentadecanoylphosphatidylglycerophosphate  (cytosol)

138. anteisopentadecanoyl-Phosphatidylglycerophosphate phosphohydrolase (rxn10269), EC 3.1.3.27
   H2O + Dianteisopentadecanoylphosphatidylglycerophosphate → Phosphate + H+ + Dianteisopentadecanoylphosphatidylglycerol  (cytosol)

139. isohexadecanoyl-phosphatidate cytidylyltransferase (rxn10225), EC 2.7.7.41
   CTP + 1,2-diisohexadecanoyl-sn-glycerol 3-phosphate ⇌ PPi + CDP-1,2-diisohexadecanoylglycerol  (cytosol)

140. isohexadecanoyl-CDPdiacylglycerol-serine O-phosphatidyltransferase (rxn10231), EC 2.7.8.8
   L-Serine + CDP-1,2-diisohexadecanoylglycerol → CMP + H+ + Diisohexadecanoylphosphatidylserine  (cytosol)

141. isohexadecanoyl-CDPdiacylglycerol:sn-glycerol-3-phosphate 3-phosphatidyltransferase (rxn10264), EC 2.7.8.5
   Glycerol-3-phosphate + CDP-1,2-diisohexadecanoylglycerol → CMP + Diisohexadecanoylphosphatidylglycerophosphate  (cytosol)

142. isohexadecanoyl-Phosphatidylglycerophosphate phosphohydrolase (rxn10270), EC 3.1.3.27
   H2O + Diisohexadecanoylphosphatidylglycerophosphate → Phosphate + H+ + Diisohexadecanoylphosphatidylglycerol  (cytosol)

143. (S)-2-Aceto-2-hydroxybutanoate pyruvate-lyase (carboxylating) (rxn03194), EC 2.2.1.6
   2-Oxobutyrate + 2-Hydroxyethyl-ThPP → TPP + 2-Aceto-2-hydroxybutanoate  (cytosol)

144. D-xylulose-5-phosphate:thiamin diphosphate (rxn04676), EC 2.2.1.1, 2.2.1.3
   TPP + D-Xylulose5-phosphate ⇌ Glyceraldehyde3-phosphate + 2-(1,2-Dihydroxyethyl)-TPP  (cytosol)

145. D-Sedoheptulose-7-phosphate:thiamin diphosphate (rxn04678), EC 2.2.1.1
   TPP + Sedoheptulose7-phosphate ⇌ ribose-5-phosphate + 2-(1,2-Dihydroxyethyl)-TPP  (cytosol)

146. thiamin diphosphatase, extracellular (rxn09632), EC 3.1.3.2
   2 H2O + TPP → 2 Phosphate + 2 H+ + Thiamin  (cytosol)

147. Acetamide amidohydrolase (rxn00231), EC 3.5.1.4
   H2O + Acetamide → NH3 + Acetate  (cytosol)

148. Acetyl-CoA:glycine C-acetyltransferase (rxn00273), EC 2.3.1.29
   CoA + 2-Amino-acetoacetate → Acetyl-CoA + Glycine  (cytosol)

149. acetyl-phosphate ammonia:thioredoxin disulfide (rxn11676), EC 1.21.4.2
   Phosphate + Glycine + 2 H+ + trdrd → H2O + NH3 + Acetylphosphate + trdox  (cytosol)

150. acetyl-phosphate methylamine:thioredoxin disulfide (rxn11677), EC 1.21.4.3
   H2O + Methanamine + Acetylphosphate + trdox ⇌ Phosphate + 2 H+ + Sarcosine + trdrd  (cytosol)

151. sarcosine:oxygen oxidoreductase (deaminating) (rxn04093), EC 1.4.3.19
   H2O + O2 + Sarcosine → H2O2 + Glyoxalate + Methanamine  (cytosol)

152. cysteine synthase (Thiosulfate) (rxn05733), EC 4.2.99.8, 2.5.1.47, 2.5.1.49
   H2S2O3 + O-Acetyl-L-serine + trdrd → Acetate + Sulfite + L-Cysteine + trdox  (cytosol)

153. peptide-L-methionine:thioredoxin-disulfide S-oxidoreductase (rxn06595), EC 1.8.4.11
   H2O + trdox + Peptide-L-methionine ⇌ trdrd + Peptide-L-methionine (S)-S-oxide  (cytosol)

154. 2'-Deoxyribonucleoside diphosphate:oxidized-thioredoxin (rxn06641), EC 1.17.4.1
   trdrd + Ribonucleoside diphosphate → H2O + 2'-Deoxyribonucleoside diphosphate + trdox  (cytosol)

155. L-methionine:thioredoxin-disulfide S-oxidoreductase (rxn07437), EC 1.8.4.11, 1.8.4.13
   H2O + L-Methionine + trdox ⇌ trdrd + L-Methionine (S)-S-oxide  (cytosol)

156. 2'-Deoxyribonucleoside triphosphate:oxydized-thioredoxin (rxn06648), EC 1.17.4.2
   Ribonucleoside triphosphate + trdrd → H2O + 2'-Deoxyribonucleoside triphosphate + trdox  (cytosol)

157. peptide-methionine:thioredoxin-disulfide S-oxidoreductase (rxn07438), EC 1.8.4.12
   H2O + trdox + Peptide-L-methionine ⇌ trdrd + Peptide-L-methionine (R)-S-oxide  (cytosol)

158. acetyl-phosphate trimethylamine:thioredoxin disulfide (rxn11678), EC 1.21.4.4
   Phosphate + 2 H+ + BET + trdrd → H2O + Acetylphosphate + (CH3)3N + trdox  (cytosol)